Pathway: Amino sugar and nucleotide sugar metabolism - Chlamydia trachomatis E/C599
KEGG pathway ctec00520
Organism: Chlamydia trachomatis E/C599 (Prokaryotes > Bacteria > Chlamydiota > Chlamydia)
Derived from the reference map by orthology, which does not show that the pathway is active here.
Class: Metabolism > Glycan biosynthesis and metabolism

## UDP-GlcNAc biosynthesis, prokaryotes, Fru-6P => UDP-GlcNAc (module M00909, complete in this genome)
Step 1: D-Fructose 6-phosphate => D-Glucosamine 6-phosphate. L-Glutamine + D-Fructose 6-phosphate <=> L-Glutamate + D-Glucosamine 6-phosphate (R00768, EC 2.6.1.16). Catalysed by glutamine---fructose-6-phosphate transaminase (isomerizing): glmS (EC599_8601).
Step 2: D-Glucosamine 6-phosphate <=> alpha-D-Glucosamine 1-phosphate. alpha-D-Glucosamine 1-phosphate <=> D-Glucosamine 6-phosphate (R02060, EC 5.4.2.10). Catalysed by phosphoglucosamine mutase: EC599_8591.
Step 3: alpha-D-Glucosamine 1-phosphate => N-Acetyl-alpha-D-glucosamine 1-phosphate. Acetyl-CoA + alpha-D-Glucosamine 1-phosphate <=> CoA + N-Acetyl-alpha-D-glucosamine 1-phosphate (R05332, EC 2.3.1.157). Catalysed by glucosamine-1-phosphate N-acetyltransferase: glmU (EC599_6511).
Step 4: N-Acetyl-alpha-D-glucosamine 1-phosphate => UDP-N-acetyl-alpha-D-glucosamine. UTP + N-Acetyl-alpha-D-glucosamine 1-phosphate <=> Diphosphate + UDP-N-acetyl-alpha-D-glucosamine (R00416, EC 2.7.7.23). Catalysed by UDP-N-acetylglucosamine/UDP-N-acetylgalactosamine diphosphorylase: EC599_7451.

## UDP-MurNAc biosynthesis, Fru-6P => UDP-MurNAc (module M00995, partly present)
Step 1: D-Fructose 6-phosphate => D-Glucosamine 6-phosphate. Reaction R00768 (glmS), as in step 1 of module M00909.
Step 2: D-Glucosamine 6-phosphate <=> alpha-D-Glucosamine 1-phosphate. Reaction R02060 (EC599_8591), as in step 2 of module M00909.
Step 3: alpha-D-Glucosamine 1-phosphate => N-Acetyl-alpha-D-glucosamine 1-phosphate. Reaction R05332 (glmU), as in step 3 of module M00909.
Step 4: N-Acetyl-alpha-D-glucosamine 1-phosphate => UDP-N-acetyl-alpha-D-glucosamine. Reaction R00416 (EC599_7451), as in step 4 of module M00909.
Step 5: UDP-N-acetyl-alpha-D-glucosamine => UDP-N-acetyl-3-(1-carboxyvinyl)-D-glucosamine. Phosphoenolpyruvate + UDP-N-acetyl-alpha-D-glucosamine <=> UDP-N-acetyl-3-(1-carboxyvinyl)-D-glucosamine + Orthophosphate (R00660, EC 2.5.1.7). Catalysed by UDP-N-acetylglucosamine 1-carboxyvinyltransferase: murA (EC599_4701).
Step 6: UDP-N-acetyl-3-(1-carboxyvinyl)-D-glucosamine => UDP-N-acetylmuramate. UDP-N-acetylmuramate + NAD+ <=> UDP-N-acetyl-3-(1-carboxyvinyl)-D-glucosamine + NADH + H+ (R03191, EC 1.3.1.98). Catalysed by UDP-N-acetylmuramate dehydrogenase: murB (EC599_8751). Alternatively: UDP-N-acetylmuramate + NADP+ <=> UDP-N-acetyl-3-(1-carboxyvinyl)-D-glucosamine + NADPH + H+ (R03192, EC 1.3.1.98). Catalysed by UDP-N-acetylmuramate dehydrogenase: murB.

## Further reactions
N-Acetyl-alpha-D-galactosamine 1-phosphate <=> UDP-N-acetyl-D-galactosamine. UTP + N-Acetyl-alpha-D-galactosamine 1-phosphate <=> Diphosphate + UDP-N-acetyl-D-galactosamine (R10183, EC 2.7.7.83). Catalysed by UDP-N-acetylglucosamine/UDP-N-acetylgalactosamine diphosphorylase: EC599_7451.
D-Mannose 6-phosphate <=> D-Mannose 1-phosphate (R01818, EC 5.4.2.8). Catalysed by phosphomannomutase: mrsA (EC599_3011).
alpha-D-Glucose 6-phosphate <=> beta-D-Fructose 6-phosphate (R02740, EC 5.3.1.9). Catalysed by glucose-6-phosphate isomerase: pgi (EC599_3891).
alpha-D-Glucose 6-phosphate <=> D-Fructose 6-phosphate (R13199, EC 5.3.1.9). Catalysed by glucose-6-phosphate isomerase: pgi.
D-Glucose 1-phosphate <=> ADP-glucose. ATP + D-Glucose 1-phosphate <=> Diphosphate + ADP-glucose (R00948, EC 2.7.7.27). Catalysed by glucose-1-phosphate adenylyltransferase: glgC (EC599_5071).

## Modules complete in this genome
UDP-GlcNAc biosynthesis, prokaryotes, Fru-6P => UDP-GlcNAc (M00909)
